376_genome (pavan-kumar-s/community_modelling): adenine and adenosine salvage II
Organism: an organism or community that the file does not name
4 reactions and 2 genes.

1. AMP:diphosphate phospho-D-ribosyltransferase (rxn00139_c0), EC 2.4.2.7
   PRPP + Adenine -> H+ + AMP + PPi  (cytosol)
   Genes: NODE_1_614829_614302
   KEGG R00190; MetaNetX MNXR95482

2. GMP:diphosphate 5-phospho-alpha-D-ribosyltransferase (rxn00915_c0), EC 2.4.2.7
   PRPP + Guanine -> H+ + PPi + GMP  (cytosol)
   Genes: NODE_1_614829_614302 or NODE_4_506931_507494
   KEGG R01229; MetaNetX MNXR100409

3. 1-(5'-Phosphoribosyl)-5-amino-4-imidazolecarboxamide:pyrophosphate phosphoribosyltransferase (rxn03039_c0), EC 2.4.2.7
   PRPP + 5-Amino-4-imidazolecarboxyamide -> H+ + PPi + AICAR  (cytosol)
   Genes: NODE_1_614829_614302
   KEGG R04378; MetaNetX MNXR95483

4. adenine phosphoribosyltransferase (rxn12778_c0), EC 2.4.2.7
   H+ + PPi + AICAR <-> PRPP + C04051  (cytosol)
   Genes: NODE_1_614829_614302
   KEGG R04378; MetaNetX MNXR95483